One subsystem of AGORA2 Escherichia coli O104 H4 str ON2011, a genome-scale metabolic model of Escherichia coli O104 H4 str ON2011, version 2.01: 24 reactions and 22 genes.

reaction | equation | compartment | EC | gene rule | PMID
S-Adenosyl-L-methionine:zymosterol C-methyltransferase | S-Adenosyl-L-methionine + zymosterol <-> S-Adenosyl-L-homocysteine + Fecosterol + proton | cytosol | - | O79_RS0100870 or WP_000816232.1 | -
S-Adenosyl-L-methionine: Cycloartenol Methyltransferase | S-Adenosyl-L-methionine + Cycloartenol <-> 24-Methylenecycloartanol + S-Adenosyl-L-homocysteine + proton | cytosol | - | O79_RS0100870 or WP_000816232.1 | -
S-Adenosyl-L-methionine:cytochrome-c-L-lysine N6-methyltransferase | Protein N6,N6-dimethyl-L-lysine + S-Adenosyl-L-methionine <-> Protein N6,N6,N6-trimethyl-L-lysine + S-Adenosyl-L-homocysteine | cytosol | - | O79_RS0103815 | -
S-Adenosyl-L-methionine:calmodulin-L-lysine N6-methyltransferase | S-Adenosyl-L-methionine + Calmodulin L-lysine <-> S-Adenosyl-L-homocysteine + Calmodulin N6-methyl-L-lysine + proton | cytosol | - | O79_RS0103815 | -
S-adenosyl-L-methionine:16-methoxy-2,3-dihydro-3-hydroxytabersonine N-methyltransferase | 16-Methoxy-2,3-dihydro-3-hydroxytabersonine + S-Adenosyl-L-methionine <-> S-Adenosyl-L-homocysteine + Deacetoxyvindoline + proton | cytosol | - | O79_RS0116370 or WP_000805455.1 | -
S-Adenosyl-L-methionine:5,7,4-trihydroxyflavone 4-O-methyltransferase | S-Adenosyl-L-methionine + Apigenin <-> Acacetin + S-Adenosyl-L-homocysteine + proton | cytosol | - | WP_000098911.1 or O79_RS0107275 | -
hydroxycinnamoyl-CoA:anthocyanidin 3,5-diglucoside 5-O-glucoside-6-O-hydroxycinnamoyltransferase | Caffeoyl-CoA + Pelargonidin 3,5-di-beta-D-glucoside <-> Coenzyme A + proton + Pelargonidin 3-glucoside 5-caffeoylglucoside | cytosol | - | O79_RS0123050 | -
hydroxycinnamoyl-CoA:anthocyanidin 3,5-diglucoside 5-O-glucoside-6-O-hydroxycinnamoyltransferase | Caffeoyl-CoA + Delphinidin 3,5-diglucoside <-> Coenzyme A + Delphinidin 3-glucoside 5-caffoyl-glucoside + proton | cytosol | - | O79_RS0123050 | -
hydroxycinnamoyl-CoA:anthocyanidin 3,5-diglucoside 5-O-glucoside-6-O-hydroxycinnamoyltransferase | 4-coumaroyl-CoA(4-) + Pelargonidin 3,5-di-beta-D-glucoside <-> Pelargonidin 3-O-beta-D-glucoside 5-O-(6-coumaroyl-beta-D-glucoside) + Coenzyme A | cytosol | - | O79_RS0123050 | -
hydroxycinnamoyl-CoA:anthocyanidin 3,5-diglucoside 5-O-glucoside-6-O-hydroxycinnamoyltransferase | 4-coumaroyl-CoA(4-) + Delphinidin 3,5-diglucoside <-> Delphinidin 3-O-beta-D-glucoside 5-O-(6-coumaroyl-beta-D-glucoside) + Coenzyme A | cytosol | - | O79_RS0123050 | -
hydroxycinnamoyl-CoA:anthocyanidin 3,5-diglucoside 5-O-glucoside-6-O-hydroxycinnamoyltransferase | Caffeoyl-CoA + Cyanin <-> Cyanidin 3-glucoside 5-caffeoylglucoside + Coenzyme A + proton | cytosol | - | O79_RS0123050 | -
hydroxycinnamoyl-CoA:anthocyanidin 3,5-diglucoside 5-O-glucoside-6-O-hydroxycinnamoyltransferase | 4-coumaroyl-CoA(4-) + Cyanin <-> Cyanidin 3-O-beta-D-glucoside 5-O-(6-coumaroyl-beta-D-glucoside) + Coenzyme A | cytosol | - | O79_RS0123050 | -
Kievitone-hydrate hydro-lyase | Kievitone hydrate <-> Water + Kievitone | cytosol | - | O79_RS0109325 | -
4-Methylumbelliferyl-acetate acylhydrolase | 4-Methylumbelliferyl acetate + Water <-> Acetate + proton + Hymecromone | cytosol | - | WP_000801832.1 or O79_RS0114595 | -
Malonyl-CoA:anthranilate N-malonyltransferase | anthranilate + Malonyl-CoA <-> Coenzyme A + N-Malonylanthranilate | cytosol | - | O79_RS0116215 or WP_001186650.1 | -
(R)-mandelate:NAD+ 2-oxidoreductase | Nicotinamide adenine dinucleotide + (R)-Mandelate <-> Benzoylformate + proton + Nicotinamide adenine dinucleotide - reduced | cytosol | - | WP_000799956.1 or O79_RS0121105 or WP_001289162.1 | -
Orsellinate carboxy-lyase | proton + Orsellinate <-> Carbon dioxide + Orcinol | cytosol | - | WP_000863197.1 | -
quercetin:oxygen 2,3-oxidoreductase (decyclizing) | O2 + Quercetin <-> 2-Protocatechoylphloroglucinolcarboxylate + carbon monoxide | cytosol | - | WP_000639066.1 | -
(R)-(+)-Citronellal:NAD+ Oxidoreductase | Water + Nicotinamide adenine dinucleotide + (R)-(+)-Citronellal <-> Citronellate + 2 proton + Nicotinamide adenine dinucleotide - reduced | cytosol | - | O79_RS0121105 or WP_001289162.1 or WP_000799956.1 | -
(S)-(-)-Citronellal:NAD+ Oxidoreductase | Water + Nicotinamide adenine dinucleotide + (S)-3,7-Dimethyloct-6-enal <-> Citronellate + 2 proton + Nicotinamide adenine dinucleotide - reduced | cytosol | - | WP_001289162.1 or O79_RS0121105 or WP_000799956.1 | -
thiomorpholine-3-carboxylate:NADP+ 5,6-oxidoreductase | Nicotinamide adenine dinucleotide phosphate + Thiomorpholine 3-carboxylate <-> 3,4-Dehydrothiomorpholine-3-carboxylate + proton + Nicotinamide adenine dinucleotide phosphate - reduced | cytosol | - | WP_001028096.1 or O79_RS0112145 | -
thiomorpholine-3-carboxylate:NAD+ 5,6-oxidoreductase | Nicotinamide adenine dinucleotide + Thiomorpholine 3-carboxylate <-> 3,4-Dehydrothiomorpholine-3-carboxylate + proton + Nicotinamide adenine dinucleotide - reduced | cytosol | - | O79_RS0112145 or WP_001028096.1 | -
violaxanthin-neoxanthin isomerase (epoxide-opening) | Violaxanthin <-> Neoxanthin | cytosol | - | O79_RS0113360 or O79_RS0117035 | -
violaxanthin-neoxanthin isomerase (epoxide-opening) | 9-cis-Neoxanthin <-> 9-cis-Violaxanthin | cytosol | - | O79_RS0113360 or O79_RS0117035 | -

Subsystem: Flavonoid, isoflavonoid, and polyphenol metabolism